De Novo Triacylglycerol Biosynthesis TG(18:3(6Z,9Z,12Z)/22:6(4Z,7Z,10Z,13Z,16Z,19Z)/20:5(5Z,8Z,11Z,14Z,17Z)) (SMP0137851)

Organism: Mus musculus
Category: Metabolite Pathway / Metabolic

Reactions among these elements:
1. Dihydroxyacetone phosphate + NADH => Glycerol 3-phosphate + NAD; enzyme: Glycerol-3-phosphate dehydrogenase [NAD(+)], cytoplasmic (Gpd1)
2. γ-Linolenoyl-CoA + Glycerol 3-phosphate => Coenzyme A + LysoPA(18:3(6Z,9Z,12Z)/0:0); enzyme: Glycerol-3-phosphate acyltransferase (Gpam)
3. LysoPA(18:3(6Z,9Z,12Z)/0:0) + Docosahexaenoyl-CoA => Coenzyme A + PA(18:3(6Z,9Z,12Z)/22:6(4Z,7Z,10Z,13Z,16Z,19Z)); enzyme: 1-Acyl-sn-glycerol-3-phosphate acyltransferase (Agpat2)
4. PA(18:3(6Z,9Z,12Z)/22:6(4Z,7Z,10Z,13Z,16Z,19Z)) + Water => DG(18:3(6Z,9Z,12Z)/22:6(4Z,7Z,10Z,13Z,16Z,19Z)/0:0) + Phosphate; enzyme: Phosphatidate phosphatase (Lpin1)
5. DG(18:3(6Z,9Z,12Z)/22:6(4Z,7Z,10Z,13Z,16Z,19Z)/0:0) + Eicosapentaenoyl-CoA => TG(18:3(6Z,9Z,12Z)/22:6(4Z,7Z,10Z,13Z,16Z,19Z)/20:5(5Z,8Z,11Z,14Z,17Z)) + Coenzyme A; enzyme: Diacylglycerol O-acyltransferase

Proteins:
Glycerol-3-phosphate dehydrogenase [NAD(+)], cytoplasmic (Gpd1, P13707); Glycerol-3-phosphate dehydrogenase [NAD(+)], cytoplasmic (Gpd1, Q5DTS5); Glycerol-3-phosphate acyltransferase; 1-acyl-sn-glycerol-3-phosphate acyltransferase

Genes in the diagram:
Gpam, Agpat1, Lpin1, Dgat1

Metabolites:
Coenzyme A; DG(18:3(6Z,9Z,12Z)/22:6(4Z,7Z,10Z,13Z,16Z,19Z)/0:0); Dihydroxyacetone phosphate; Docosahexaenoyl-CoA; Eicosapentaenoyl-CoA; Glycerol 3-phosphate; Hydrogen Ion; LysoPA(18:3(6Z,9Z,12Z)/0:0); NAD; NADH; PA(18:3(6Z,9Z,12Z)/22:6(4Z,7Z,10Z,13Z,16Z,19Z)); Phosphate; TG(18:3(6Z,9Z,12Z)/22:6(4Z,7Z,10Z,13Z,16Z,19Z)/20:5(5Z,8Z,11Z,14Z,17Z)); Water; γ-Linolenoyl-CoA

Description:
A triglyceride (TG, triacylglycerol, TAG, or triacylglyceride) is an ester derived from glycerol and three fatty acids. Triglycerides are the main constituents of body fat in humans and other animals, as well as vegetable fat. They are also present in the blood to enable the bidirectional transference of adipose fat and blood glucose from the liver, and are a major component of human skin oils. (Wikipedia) De novo biosynthesis of triglycerides is also known as the phosphatidic acid pathway, and it is mainly associated with the liver and adipose tissue. All membrane-localized enzymes are coloured dark green in the image. First, dihydroxyacetone phosphate (or glycerone phosphate) from glycolysis is used by the cytosolic enzyme glycerol-3-phosphate dehydrogenase [NAD(+)] to synthesize sn-glycerol 3-phosphate. Second, the mitochondrial outer membrane enzyme glycerol-3-phosphate acyltransferase esterifies an acyl-group to the sn-1 position of sn-glycerol 3-phosphate to form 1-acyl-sn-glycerol 3-phosphate (lysophosphatidic acid or LPA). The next three steps are localized to the endoplasmic reticulum membrane. The enzyme 1-acyl-sn-glycerol-3-phosphate acyltransferase converts LPA into phosphatidic acid (1,2-diacyl-sn-glycerol 3-phosphate) by esterifying an acyl-group to the sn-2 position of the glycerol backbone. Next, magnesium-dependent phosphatidate phosphatase catalyzes the conversion of phosphatidic acid into diacylglycerol. Last, the enzyme diacylglycerol O-acyltransferase synthesizes triacylglycerol from diacylglycerol and a fatty acyl-CoA.

References:
PMID 3027100, PMID 3755721, PMID 3015943, PMID 1721057, PMID 16682971, PMID 16141072, PMID 9299423, PMID 14656967, PMID 15367102, PMID 11792863, PMID 11138012